BF (cumbof/muODE): L-homocysteine biosynthesis
Organism: an organism or community that the file does not name
4 reactions and 6 genes.

1. Acetyl-CoA:L-homoserine O-acetyltransferase, EC 2.3.1.31
   Acetyl-CoA + L-Homoserine -> CoA + O-Acetyl-L-homoserine  (cytosol)
   Genes: CR626927_1_521

2. O-acetyl-L-homoserine:methanethiol 3-amino-3-carboxypropyltransferase, EC 2.5.1.49
   MTTL + O-Acetyl-L-homoserine -> H+ + L-Methionine + Acetate  (cytosol)
   Genes: CR626927_1_1265 or CR626927_1_3286 or CR626927_1_869

3. O-acetyl-L-homoserine:hydrogen sulfide S-(3-amino-3-carboxypropyl)transferase, EC 2.5.1.49
   O-Acetyl-L-homoserine + H2S -> Homocysteine + Acetate  (cytosol)
   Genes: CR626927_1_1265 or CR626927_1_3286 or CR626927_1_869

4. O3-acetyl-L-serine:thiosulfate 2-amino-2-carboxyethyltransferase (reducing, L-cysteine-forming), EC 2.5.1.49
   O-Acetyl-L-serine + H2S2O3 + trdrd -> H+ + Acetate + L-Cysteine + trdox + Sulfite  (cytosol)
   Genes: CR626927_1_1265 or CR626927_1_3188 or CR626927_1_3286 or CR626927_1_4288 or CR626927_1_869